A KEGG organism pathway
Organism: Streptomyces sp. S6 (Prokaryotes > Bacteria > Actinomycetota > Streptomyces)
The steps and any description are KEGG's general ones. This genome's genes are matched to them by orthology.

## Reaction sequence 1
1. Choline => Betaine aldehyde. Choline + Oxygen <=> Betaine aldehyde + Hydrogen peroxide (R01022, EC 1.1.3.17). Catalysed by choline oxidase: EQG64_28425.
2. Betaine aldehyde => Betaine. Betaine aldehyde + NAD+ + H2O <=> Betaine + NADH + 2 H+ (R02565, EC 1.2.1.8). Catalysed by betaine-aldehyde dehydrogenase: EQG64_26620. Alternatively: Betaine aldehyde + NADP+ + H2O <=> Betaine + NADPH + 2 H+ (R02566, EC 1.2.1.8). Catalysed by betaine-aldehyde dehydrogenase: EQG64_26620. Alternatively: Betaine aldehyde + Oxygen + H2O <=> Betaine + Hydrogen peroxide (R08211, EC 1.1.3.17). Catalysed by choline oxidase: EQG64_28425.

## Reaction sequence 2
1. 3-Phospho-D-glycerate <=> 3-Phosphonooxypyruvate. 3-Phospho-D-glycerate + NAD+ <=> 3-Phosphonooxypyruvate + NADH + H+ (R01513, EC 1.1.1.95). Catalysed by D-3-phosphoglycerate dehydrogenase / 2-oxoglutarate reductase: EQG64_25895.
2. 3-Phosphonooxypyruvate <=> O-Phospho-L-serine. O-Phospho-L-serine + 2-Oxoglutarate <=> 3-Phosphonooxypyruvate + L-Glutamate (R04173, EC 2.6.1.52). Catalysed by phosphoserine aminotransferase: serC (EQG64_20160).
3. O-Phospho-L-serine => L-Serine. O-Phospho-L-serine + H2O <=> L-Serine + Orthophosphate (R00582, EC 3.1.3.3). Catalysed by phosphoserine phosphatase: serB (EQG64_05835).

## Reaction sequence 3
1. L-Serine + L-Homocysteine => L-Cystathionine. L-Serine + L-Homocysteine <=> L-Cystathionine + H2O (R01290, EC 4.2.1.22). Catalysed by cystathionine beta-synthase: EQG64_12535.
2. L-Cystathionine <=> L-Cysteine. L-Cystathionine + H2O <=> L-Cysteine + Ammonia + 2-Oxobutanoate (R01001, EC 4.4.1.1). Catalysed by cystathionine gamma-lyase: EQG64_17380.

## Reaction sequence 4 (genes listed for only part of it)
1. L-Aspartate => 4-Phospho-L-aspartate. ATP + L-Aspartate <=> ADP + 4-Phospho-L-aspartate (R00480, EC 2.7.2.4). Catalysed by aspartate kinase: EQG64_15400.
2. 4-Phospho-L-aspartate => L-Aspartate 4-semialdehyde. L-Aspartate 4-semialdehyde + Orthophosphate + NADP+ <=> 4-Phospho-L-aspartate + NADPH + H+ (R02291, EC 1.2.1.11). Catalysed by aspartate-semialdehyde dehydrogenase: EQG64_10120, EQG64_15395.
3. L-Aspartate 4-semialdehyde => L-2,4-Diaminobutanoate. Reaction R06977. No gene is listed for this step.
4. L-2,4-Diaminobutanoate => N(gamma)-Acetyldiaminobutyrate. L-2,4-Diaminobutanoate + Acetyl-CoA <=> N(gamma)-Acetyldiaminobutyrate + CoA (R06978, EC 2.3.1.178). Catalysed by L-2,4-diaminobutyric acid acetyltransferase: ectA (EQG64_06105), ectA (EQG64_12880).
5. N(gamma)-Acetyldiaminobutyrate => Ectoine. N(gamma)-Acetyldiaminobutyrate <=> H2O + Ectoine (R06979, EC 4.2.1.108). Catalysed by L-ectoine synthase: EQG64_06115, EQG64_12885, EQG64_15530.

## Further reactions
- O-Phospho-L-homoserine => L-Threonine. O-Phospho-L-homoserine + H2O <=> L-Threonine + Orthophosphate (R01466, EC 4.2.3.1). Catalysed by threonine synthase: EQG64_18095, EQG64_19450, EQG64_24910.
- Glycine <=> L-Serine. 5,10-Methylenetetrahydrofolate + Glycine + H2O <=> Tetrahydrofolate + L-Serine (R00945, EC 2.1.2.1). Catalysed by glycine hydroxymethyltransferase: EQG64_25680.
- L-Serine => Pyruvate. L-Serine <=> Pyruvate + Ammonia (R00220, EC 4.3.1.17). Catalysed by L-serine dehydratase: EQG64_25675.
- L-2,4-Diaminobutanoate => 1,3-Diaminopropane. L-2,4-Diaminobutanoate <=> 1,3-Diaminopropane + CO2 (R07650, EC 4.1.1.86). Catalysed by L-2,4-diaminobutyrate decarboxylase: EQG64_10900.
- Ectoine => 5-Hydroxyectoine. Ectoine + 2-Oxoglutarate + Oxygen <=> 5-Hydroxyectoine + Succinate + CO2 (R08050, EC 1.14.11.55). Catalysed by ectoine hydroxylase: thpD (EQG64_06120).
- L-Threonine <=> Glycine. L-Threonine <=> Glycine + Acetaldehyde (R00751, EC 4.1.2.48). Catalysed by threonine aldolase: EQG64_02125.
- Glycine <=> L-2-Amino-3-oxobutanoic acid. Acetyl-CoA + Glycine <=> CoA + L-2-Amino-3-oxobutanoic acid (R00371, EC 2.3.1.29). Catalysed by glycine C-acetyltransferase: EQG64_28830.
- Glycine => Guanidinoacetate. L-Arginine + Glycine <=> L-Ornithine + Guanidinoacetate (R00565, EC 2.1.4.1). Catalysed by glycine amidinotransferase: EQG64_08860.
- Glycine <=> L-Allothreonine. L-Allothreonine <=> Glycine + Acetaldehyde (R06171, EC 4.1.2.48). Catalysed by threonine aldolase: EQG64_02125.
- L-Threonine => L-2-Amino-3-oxobutanoic acid. L-Threonine + NAD+ <=> L-2-Amino-3-oxobutanoic acid + NADH + H+ (R01465, EC 1.1.1.103). Catalysed by threonine 3-dehydrogenase: EQG64_28825.
- L-Serine => L-Cysteine. L-Serine + Hydrogen sulfide <=> L-Cysteine + H2O (R00891, EC 4.2.1.22). Catalysed by cystathionine beta-synthase: EQG64_12535.
- L-Serine => Phosphatidylserine. CDP-diacylglycerol + L-Serine <=> CMP + Phosphatidylserine (R01800, EC 2.7.8.8). Catalysed by CDP-diacylglycerol---serine O-phosphatidyltransferase: pssA (EQG64_30295).
- L-Serine => L-Tryptophan. L-Serine + Indoleglycerol phosphate <=> L-Tryptophan + D-Glyceraldehyde 3-phosphate + H2O (R02722, EC 4.2.1.20). Catalysed by tryptophan synthase alpha chain: EQG64_06925; tryptophan synthase beta chain: trpB (EQG64_06930).
- 2-Phospho-D-glycerate <=> 3-Phospho-D-glycerate (R01518, EC 5.4.2.11). Catalysed by 2,3-bisphosphoglycerate-dependent phosphoglycerate mutase: EQG64_19160.

## Other genes on the map
- gcvH (EQG64_25685): glycine cleavage system protein GcvH [K02437]

## Compounds on the reference map, across all species
CO2; Ammonia; Pyruvate; Glycine; Glyoxylate; L-Aspartate; L-Serine; L-Tryptophan; L-Cysteine; Tetrahydrofolate; 2-Oxobutanoate; Choline; 5,10-Methylenetetrahydrofolate; Hydroxypyruvate; L-Threonine; 3-Phospho-D-glycerate; Sarcosine; D-Glycerate; L-Homoserine; Creatine; 5-Aminolevulinate; L-Aspartate 4-semialdehyde; Methylglyoxal; Betaine aldehyde; Guanidinoacetate; 2-Phospho-D-glycerate; Betaine; D-Serine; 1,3-Diaminopropane; O-Phospho-L-serine; N,N-Dimethylglycine; O-Phospho-L-homoserine; [Protein]-S8-aminomethyldihydrolipoyllysine; Aminoacetone; Lipoylprotein; L-Cystathionine; Phosphatidylserine; Dihydrolipoylprotein; 4-Phospho-L-aspartate; (R)-1-Aminopropan-2-ol; 3-Phosphonooxypyruvate; L-2,4-Diaminobutanoate; L-2-Amino-3-oxobutanoic acid; L-Allothreonine; Ectoine; N(gamma)-Acetyldiaminobutyrate; 5-Hydroxyectoine; N(alpha)-Acetyl-L-2,4-diaminobutyrate

Name of this pathway: Glycine, serine and threonine metabolism - Streptomyces sp. S6
KEGG pathway stry00260
Class: Metabolism > Amino acid metabolism

Serine is derived from 3-phospho-D-glycerate, an intermediate of glycolysis, and glycine is derived from serine. Threonine is an essential amino acid, which animals cannot synthesize. In bacteria and plants, threonine is derived from aspartate.

## Modules complete in this genome
- Serine biosynthesis, glycerate-3P => serine (M00020)
- Cysteine biosynthesis, homocysteine + serine => cysteine (M00338)
- Betaine biosynthesis, choline => betaine (M00555)

## Related pathways
- Glycolysis / Gluconeogenesis; Citrate cycle (TCA cycle); Purine metabolism; Alanine, aspartate and glutamate metabolism; Cysteine and methionine metabolism; Valine, leucine and isoleucine biosynthesis; Lysine biosynthesis; Arginine and proline metabolism; Cyanoamino acid metabolism; D-Amino acid metabolism; Glycerophospholipid metabolism; Sphingolipid metabolism; Pyruvate metabolism; Glyoxylate and dicarboxylate metabolism; Propanoate metabolism; Methane metabolism; Porphyrin metabolism; Sulfur metabolism
